A KEGG organism pathway
Organism: Pendulispora albinea (Prokaryotes > Bacteria > Myxococcota > Pendulispora)
The steps and any description are KEGG's general ones. This genome's genes are matched to them by orthology.
Only part of this genome's gene assignments is listed here.

Reaction sequence 1 (genes listed for only part of it)
(1) UDP <=> dUDP. Reaction R02018.
(2) dUDP <=> dUTP. ATP + dUDP <=> ADP + dUTP (R02331, EC 2.7.4.6). Catalysed by nucleoside-diphosphate kinase: ndk (LZC94_08425).
(3) dUTP => dUMP. dUTP + H2O <=> dUMP + Diphosphate (R02100, EC 3.6.1.23). Catalysed by dUTP diphosphatase: dut (LZC94_19860).
(4) dUMP => dTMP. Reaction R02101 or R06613.
(5) dTMP => dTDP. ATP + dTMP <=> ADP + dTDP (R02094, EC 2.7.4.9). Catalysed by dTMP kinase: tmk (LZC94_16400).
(6) dTDP <=> dTTP. ATP + dTDP <=> ADP + dTTP (R02093, EC 2.7.4.6). Catalysed by nucleoside-diphosphate kinase: ndk.

Reaction sequence 2 (genes listed for only part of it)
(1) IMP => N6-(1,2-Dicarboxyethyl)-AMP. Reaction R01135.
(2) N6-(1,2-Dicarboxyethyl)-AMP => AMP. N6-(1,2-Dicarboxyethyl)-AMP <=> Fumarate + AMP (R01083, EC 4.3.2.2). Catalysed by adenylosuccinate lyase: purB (LZC94_42065).
(3) AMP <=> ADP. ATP + AMP <=> 2 ADP (R00127, EC 2.7.4.3). Catalysed by adenylate kinase: LZC94_06545.
(4) ADP <=> ATP. ATP + NDP <=> ADP + Nucleoside triphosphate (R00331, EC 2.7.4.6). Catalysed by nucleoside-diphosphate kinase: ndk.

Reaction sequence 3 (genes listed for only part of it)
(1) ADP => dADP. Reaction R02017.
(2) dADP <=> dATP. ATP + dADP <=> ADP + dATP (R01137, EC 2.7.4.6). Catalysed by nucleoside-diphosphate kinase: ndk.
(3) New starting compound: GDP => dGDP. Reaction R02019.
(4) dGDP <=> dGTP. ATP + dGDP <=> ADP + dGTP (R01857, EC 2.7.4.6). Catalysed by nucleoside-diphosphate kinase: ndk.
(5) New starting compound: CDP => dCDP. Reaction R02024.
(6) dCDP <=> dCTP. ATP + dCDP <=> ADP + dCTP (R02326, EC 2.7.4.6). Catalysed by nucleoside-diphosphate kinase: ndk.
(7) New starting compound: UDP <=> dUDP. Reaction R02018.
(8) dUDP <=> dUTP. Reaction R02331 (ndk), as in step 2 of reaction sequence 1.

Reaction sequence 4 (genes listed for only part of it)
(1) IMP => Xanthosine 5'-phosphate. IMP + NAD+ + H2O <=> Xanthosine 5'-phosphate + NADH + H+ (R01130, EC 1.1.1.205). Catalysed by IMP dehydrogenase: guaB (LZC94_08755).
(2) Xanthosine 5'-phosphate => GMP. Reaction R01230 or R01231.
(3) GMP <=> GDP. ATP + GMP <=> ADP + GDP (R00332, EC 2.7.4.8). Catalysed by guanylate kinase: gmk (LZC94_11625).
(4) GDP <=> GTP. ATP + GDP <=> ADP + GTP (R00330, EC 2.7.4.6). Catalysed by nucleoside-diphosphate kinase: ndk.

Reaction sequence 5 (genes listed for only part of it)
(1) UMP <=> UDP. ATP + UMP <=> ADP + UDP (R00158, EC 2.7.4.22). Catalysed by uridylate kinase: pyrH (LZC94_43340).
(2) UDP <=> UTP. ATP + UDP <=> ADP + UTP (R00156, EC 2.7.4.6). Catalysed by nucleoside-diphosphate kinase: ndk.
(3) UTP => CTP. Reaction R00571 or R00573.
(4) CTP <=> CDP. ATP + CDP <=> ADP + CTP (R00570, EC 2.7.4.6). Catalysed by nucleoside-diphosphate kinase: ndk.

Reaction sequence 6 (genes listed for only part of it)
(1) GMP => Guanosine. GMP + H2O <=> Guanosine + Orthophosphate (R01227, EC 3.1.3.5). Catalysed by 5'-nucleotidase: LZC94_17450; 5'/3'-nucleotidase: surE (LZC94_07155), surE (LZC94_32705).
(2) Guanosine <=> Guanine. Guanosine + Orthophosphate <=> Guanine + alpha-D-Ribose 1-phosphate (R02147, EC 2.4.2.1). Catalysed by purine-nucleoside phosphorylase: LZC94_48135.
(3) Guanine => Xanthine. Reaction R01676.
(4) Xanthine => Urate. Reaction R02103 or R02107.

Further reactions
- IMP => Inosine. IMP + H2O <=> Inosine + Orthophosphate (R01126, EC 3.1.3.5). Catalysed by 5'-nucleotidase: LZC94_17450; 5'/3'-nucleotidase: surE.
- AMP => Adenosine. AMP + H2O <=> Adenosine + Orthophosphate (R00183, EC 3.1.3.5). Catalysed by 5'-nucleotidase: LZC94_17450; 5'/3'-nucleotidase: surE.
- Inosine <=> Hypoxanthine. Inosine + Orthophosphate <=> Hypoxanthine + alpha-D-Ribose 1-phosphate (R01863, EC 2.4.2.1). Catalysed by purine-nucleoside phosphorylase: LZC94_48135.
- Adenine => Hypoxanthine. Adenine + H2O <=> Hypoxanthine + Ammonia (R01244, EC 3.5.4.2). Catalysed by adenine deaminase: ade (LZC94_15925).
- Hypoxanthine => IMP. IMP + Diphosphate <=> Hypoxanthine + 5-Phospho-alpha-D-ribose 1-diphosphate (R01132, EC 2.4.2.8). Catalysed by hypoxanthine phosphoribosyltransferase: hpt (LZC94_02780).
- dGMP => Deoxyguanosine. dGMP + H2O <=> Deoxyguanosine + Orthophosphate (R01968, EC 3.1.3.5). Catalysed by 5'-nucleotidase: LZC94_17450; 5'/3'-nucleotidase: surE.
- Deoxyguanosine <=> Guanine. Deoxyguanosine + Orthophosphate <=> Guanine + 2-Deoxy-D-ribose 1-phosphate (R01969, EC 2.4.2.1). Catalysed by purine-nucleoside phosphorylase: LZC94_48135.
- Guanine => GMP. GMP + Diphosphate <=> Guanine + 5-Phospho-alpha-D-ribose 1-diphosphate (R01229, EC 2.4.2.8). Catalysed by hypoxanthine phosphoribosyltransferase: hpt.
- dGMP <=> dGDP. ATP + dGMP <=> ADP + dGDP (R02090, EC 2.7.4.8). Catalysed by guanylate kinase: gmk.
- UMP => Uridine. UMP + H2O <=> Uridine + Orthophosphate (R00963, EC 3.1.3.5). Catalysed by 5'-nucleotidase: LZC94_17450; 5'/3'-nucleotidase: surE.
- Uridine => UMP. ATP + Uridine <=> ADP + UMP (R00964, EC 2.7.1.48). Catalysed by uridine kinase: udk (LZC94_04650).
- Uridine => UMP. GTP + Uridine <=> GDP + UMP (R00968, EC 2.7.1.48). Catalysed by uridine kinase: udk.
- Uridine <=> Uracil. Uridine + Orthophosphate <=> Uracil + alpha-D-Ribose 1-phosphate (R01876, EC 2.4.2.2). Catalysed by pyrimidine-nucleoside phosphorylase: LZC94_36135.
- CMP => Cytidine. CMP + H2O <=> Cytidine + Orthophosphate (R00511, EC 3.1.3.5). Catalysed by 5'-nucleotidase: LZC94_17450; 5'/3'-nucleotidase: surE.
- Cytidine => CMP. ATP + Cytidine <=> ADP + CMP (R00513, EC 2.7.1.48). Catalysed by uridine kinase: udk.
- CMP <=> CDP. ATP + CMP <=> ADP + CDP (R00512, EC 2.7.4.25). Catalysed by CMP/dCMP kinase: cmk (LZC94_17675).
- Cytidine => CMP. GTP + Cytidine <=> GDP + CMP (R00517, EC 2.7.1.48). Catalysed by uridine kinase: udk.
- Cytidine => Uridine. Cytidine + H2O <=> Uridine + Ammonia (R01878, EC 3.5.4.5). Catalysed by cytidine deaminase: cdd (LZC94_48140).
- Cytidine <=> Cytosine. Cytidine + Orthophosphate <=> Cytosine + alpha-D-Ribose 1-phosphate (R02296, EC 2.4.2.2). Catalysed by pyrimidine-nucleoside phosphorylase: LZC94_36135.
- dUMP => dUDP. ATP + dUMP <=> ADP + dUDP (R02098, EC 2.7.4.9). Catalysed by dTMP kinase: tmk.
- dUMP => Deoxyuridine. dUMP + H2O <=> Deoxyuridine + Orthophosphate (R02102, EC 3.1.3.5). Catalysed by 5'-nucleotidase: LZC94_17450; 5'/3'-nucleotidase: surE.
- dCMP => Deoxycytidine. dCMP + H2O <=> Deoxycytidine + Orthophosphate (R01664, EC 3.1.3.5). Catalysed by 5'-nucleotidase: LZC94_17450; 5'/3'-nucleotidase: surE.
- dCMP <=> dCDP. ATP + dCMP <=> ADP + dCDP (R01665, EC 2.7.4.25). Catalysed by CMP/dCMP kinase: cmk.
- Deoxycytidine => Deoxyuridine. Deoxycytidine + H2O <=> Deoxyuridine + Ammonia (R02485, EC 3.5.4.5). Catalysed by cytidine deaminase: cdd.
- dTMP => Thymidine. dTMP + H2O <=> Thymidine + Orthophosphate (R01569, EC 3.1.3.5). Catalysed by 5'-nucleotidase: LZC94_17450; 5'/3'-nucleotidase: surE.
- Thymidine <=> Thymine. Thymidine + Orthophosphate <=> Thymine + 2-Deoxy-D-ribose 1-phosphate (R01570, EC 2.4.2.2). Catalysed by pyrimidine-nucleoside phosphorylase: LZC94_36135.
- dTTP => dTMP. dTTP + H2O <=> dTMP + Diphosphate (R11323, EC 3.6.1.9). Catalysed by nucleoside triphosphate diphosphatase: mazG (LZC94_24210).
- Adenosine <=> Adenine. Adenosine + Orthophosphate <=> Adenine + alpha-D-Ribose 1-phosphate (R01561, EC 2.4.2.1). Catalysed by purine-nucleoside phosphorylase: LZC94_48135.
- Xanthine => Xanthosine 5'-phosphate. Xanthosine 5'-phosphate + Diphosphate <=> Xanthine + 5-Phospho-alpha-D-ribose 1-diphosphate (R02142, EC 2.4.2.8). Catalysed by hypoxanthine phosphoribosyltransferase: hpt.
- Xanthosine 5'-phosphate => Xanthosine. Xanthosine 5'-phosphate + H2O <=> Xanthosine + Orthophosphate (R02719, EC 3.1.3.5). Catalysed by 5'-nucleotidase: LZC94_17450; 5'/3'-nucleotidase: surE.
- Xanthosine <=> Xanthine. Xanthosine + Orthophosphate <=> Xanthine + alpha-D-Ribose 1-phosphate (R02297, EC 2.4.2.1). Catalysed by purine-nucleoside phosphorylase: LZC94_48135.
- ATP => AMP. ATP + H2O <=> AMP + Diphosphate (R00087, EC 3.6.1.9). Catalysed by nucleoside triphosphate diphosphatase: mazG.
- GTP => GMP. GTP + H2O <=> GMP + Diphosphate (R00426, EC 3.6.1.9). Catalysed by nucleoside triphosphate diphosphatase: mazG.
- UTP => UMP. UTP + H2O <=> UMP + Diphosphate (R00662, EC 3.6.1.9). Catalysed by nucleoside triphosphate diphosphatase: mazG.
- CTP => CMP. CTP + H2O <=> CMP + Diphosphate (R00515, EC 3.6.1.9). Catalysed by nucleoside triphosphate diphosphatase: mazG.
- XTP => Xanthosine 5'-phosphate. XTP + H2O <=> Xanthosine 5'-phosphate + Diphosphate (R02720, EC 3.6.1.66). Catalysed by XTP/dITP diphosphohydrolase: rdgB (LZC94_47560).
- dIDP <=> dITP. ATP + dIDP <=> ADP + dITP (R03530, EC 2.7.4.6). Catalysed by nucleoside-diphosphate kinase: ndk.
- dITP => 2'-Deoxyinosine 5'-phosphate. dITP + H2O <=> 2'-Deoxyinosine 5'-phosphate + Diphosphate (R03531, EC 3.6.1.66). Catalysed by XTP/dITP diphosphohydrolase: rdgB.
- 2'-Deoxyinosine 5'-phosphate => Deoxyinosine. 2'-Deoxyinosine 5'-phosphate + H2O <=> Deoxyinosine + Orthophosphate (R12958, EC 3.1.3.5). Catalysed by 5'-nucleotidase: LZC94_17450; 5'/3'-nucleotidase: surE.
- Deoxyinosine <=> Hypoxanthine. Deoxyinosine + Orthophosphate <=> Hypoxanthine + 2-Deoxy-D-ribose 1-phosphate (R02748, EC 2.4.2.1). Catalysed by purine-nucleoside phosphorylase: LZC94_48135.
- IDP <=> ITP. ATP + IDP <=> ADP + ITP (R00722, EC 2.7.4.6). Catalysed by nucleoside-diphosphate kinase: ndk.
- dAMP <=> dADP. ATP + dAMP <=> ADP + dADP (R01547, EC 2.7.4.3). Catalysed by adenylate kinase: LZC94_06545.
- dAMP => Deoxyadenosine. dAMP + H2O <=> Deoxyadenosine + Orthophosphate (R02088, EC 3.1.3.5). Catalysed by 5'-nucleotidase: LZC94_17450; 5'/3'-nucleotidase: surE.
- Deoxyadenosine <=> Adenine. Deoxyadenosine + Orthophosphate <=> Adenine + 2-Deoxy-D-ribose 1-phosphate (R02557, EC 2.4.2.1). Catalysed by purine-nucleoside phosphorylase: LZC94_48135.

The pathway described above: Nucleotide metabolism - Pendulispora albinea
KEGG pathway palj01232
Class: Pathway map

Modules complete in this genome
- Adenine ribonucleotide biosynthesis, IMP => ADP,ATP (M00049)
- Pyrimidine deoxyribonucleotide biosynthesis, UDP => dTTP (M00938)
